Pathway: Tryptophan metabolism - Paenibacillus sp. FSL R7-0273
KEGG pathway paea00380
Organism: Paenibacillus sp. FSL R7-0273 (Prokaryotes > Bacteria > Bacilli > Paenibacillus)
Derived from the reference map by orthology, which does not show that the pathway is active here.
Class: Metabolism > Amino acid metabolism

[Reactions]
- 3-Hydroxyanthranilate => Cinnavalininate. 2 3-Hydroxyanthranilate + 4 Oxygen <=> Cinnavalininate + 2 Superoxide + 2 Hydrogen peroxide + 2 H+ (R02670, EC 1.11.1.6). Catalysed by catalase: R70723_03765, R70723_31815.
- Indole-3-acetaldehyde => Indole-3-acetate. Indole-3-acetaldehyde + NAD+ + H2O <=> Indole-3-acetate + NADH + H+ (R02678, EC 1.2.1.3). Catalysed by aldehyde dehydrogenase (NAD+): R70723_31345.
- (Indol-3-yl)acetamide => Indole-3-acetate. (Indol-3-yl)acetamide + H2O <=> Indole-3-acetate + Ammonia (R03096, EC 3.5.1.4). Catalysed by amidase: R70723_04120, R70723_06945, R70723_07540, R70723_14185.
- 2-Oxoadipate => Glutaryl-CoA. 2-Oxoadipate + CoA + NAD+ <=> Glutaryl-CoA + CO2 + NADH + H+ (R01933, EC 1.2.1.-). Catalysed by dihydrolipoyl dehydrogenase: R70723_18100, R70723_22090; 2-oxoglutarate dehydrogenase E2 component (dihydrolipoamide succinyltransferase): R70723_01710.
- 5-Hydroxyindoleacetaldehyde => 5-Hydroxyindoleacetate. 5-Hydroxyindoleacetaldehyde + NAD+ + H2O <=> 5-Hydroxyindoleacetate + H+ + NADH (R04903, EC 1.2.1.3). Catalysed by aldehyde dehydrogenase (NAD+): R70723_31345.
